A KEGG organism pathway
Organism: Psychrobacter sp. YP14 (Prokaryotes > Bacteria > other Gammaproteobacteria > Psychrobacter)
Genes are placed on KEGG's reference pathway by orthology. The organism may not use every step.

[Reactions]
- L-Tyrosine => L-Tyrosyl-tRNA(Tyr). ATP + L-Tyrosine + tRNA(Tyr) <=> AMP + Diphosphate + L-Tyrosyl-tRNA(Tyr) (R02918, EC 6.1.1.1). Catalysed by tyrosyl-tRNA synthetase: DLE54_10665.
- L-Alanine => L-Alanyl-tRNA. ATP + L-Alanine + tRNA(Ala) <=> AMP + Diphosphate + L-Alanyl-tRNA (R03038, EC 6.1.1.7). Catalysed by alanyl-tRNA synthetase: DLE54_07445.
- L-Arginine => L-Arginyl-tRNA(Arg). ATP + L-Arginine + tRNA(Arg) <=> AMP + Diphosphate + L-Arginyl-tRNA(Arg) (R03646, EC 6.1.1.19). Catalysed by arginyl-tRNA synthetase: DLE54_01475.
- L-Asparaginyl-tRNA(Asn) => L-Aspartyl-tRNA(Asn). L-Asparaginyl-tRNA(Asn) + L-Glutamate + Orthophosphate + ADP <=> L-Aspartyl-tRNA(Asn) + L-Glutamine + ATP + H2O (R04212, EC 6.3.5.6). Catalysed by aspartyl-tRNA(Asn)/glutamyl-tRNA(Gln) amidotransferase subunit A: DLE54_02140; aspartyl-tRNA(Asn)/glutamyl-tRNA(Gln) amidotransferase subunit B: gatB (DLE54_02135); aspartyl-tRNA(Asn)/glutamyl-tRNA(Gln) amidotransferase subunit C: DLE54_02145.
- L-Cysteine => L-Cysteinyl-tRNA(Cys). ATP + L-Cysteine + tRNA(Cys) <=> AMP + Diphosphate + L-Cysteinyl-tRNA(Cys) (R03650, EC 6.1.1.16). Catalysed by cysteinyl-tRNA synthetase: DLE54_06180.
- L-Glutamine => Glutaminyl-tRNA. ATP + L-Glutamine + tRNA(Gln) <=> AMP + Diphosphate + Glutaminyl-tRNA (R03652, EC 6.1.1.18). Catalysed by glutaminyl-tRNA synthetase: DLE54_04090.
- Glutaminyl-tRNA => L-Glutamyl-tRNA(Gln). Glutaminyl-tRNA + L-Glutamate + Orthophosphate + ADP <=> L-Glutamyl-tRNA(Gln) + L-Glutamine + ATP + H2O (R03905, EC 6.3.5.7). Catalysed by aspartyl-tRNA(Asn)/glutamyl-tRNA(Gln) amidotransferase subunit A: DLE54_02140; aspartyl-tRNA(Asn)/glutamyl-tRNA(Gln) amidotransferase subunit B: gatB; aspartyl-tRNA(Asn)/glutamyl-tRNA(Gln) amidotransferase subunit C: DLE54_02145.
- Glycine => Glycyl-tRNA(Gly). ATP + Glycine + tRNA(Gly) <=> AMP + Diphosphate + Glycyl-tRNA(Gly) (R03654, EC 6.1.1.14). Catalysed by glycyl-tRNA synthetase alpha chain: glyQ (DLE54_10615); glycyl-tRNA synthetase beta chain: DLE54_10610.
- L-Histidine => L-Histidyl-tRNA(His). ATP + L-Histidine + tRNA(His) <=> AMP + Diphosphate + L-Histidyl-tRNA(His) (R03655, EC 6.1.1.21). Catalysed by histidyl-tRNA synthetase: DLE54_08955.
- L-Isoleucine => L-Isoleucyl-tRNA(Ile). ATP + L-Isoleucine + tRNA(Ile) <=> AMP + Diphosphate + L-Isoleucyl-tRNA(Ile) (R03656, EC 6.1.1.5). Catalysed by isoleucyl-tRNA synthetase: DLE54_08910.
- L-Leucine => L-Leucyl-tRNA. ATP + L-Leucine + tRNA(Leu) <=> AMP + Diphosphate + L-Leucyl-tRNA (R03657, EC 6.1.1.4). Catalysed by leucyl-tRNA synthetase: DLE54_08585.
- L-Lysine => L-Lysyl-tRNA. ATP + L-Lysine + tRNA(Lys) <=> AMP + Diphosphate + L-Lysyl-tRNA (R03658, EC 6.1.1.6). Catalysed by lysyl-tRNA synthetase, class II: lysS (DLE54_06725).
- L-Methionine => L-Methionyl-tRNA. ATP + L-Methionine + tRNA(Met) <=> AMP + Diphosphate + L-Methionyl-tRNA (R03659, EC 6.1.1.10). Catalysed by methionyl-tRNA synthetase: metG (DLE54_07950).
- L-Methionyl-tRNA + 10-Formyltetrahydrofolate <=> Tetrahydrofolate + N-Formylmethionyl-tRNA (R03940, EC 2.1.2.9). Catalysed by methionyl-tRNA formyltransferase: DLE54_11575.
- L-Phenylalanine => L-Phenylalanyl-tRNA(Phe). ATP + L-Phenylalanine + tRNA(Phe) <=> AMP + Diphosphate + L-Phenylalanyl-tRNA(Phe) (R03660, EC 6.1.1.20). Catalysed by phenylalanyl-tRNA synthetase alpha chain: DLE54_11240; phenylalanyl-tRNA synthetase beta chain: DLE54_11235.
- L-Proline => L-Prolyl-tRNA(Pro). ATP + L-Proline + tRNA(Pro) <=> AMP + Diphosphate + L-Prolyl-tRNA(Pro) (R03661, EC 6.1.1.15). Catalysed by prolyl-tRNA synthetase: DLE54_03750.
- L-Serine => L-Seryl-tRNA(Ser). ATP + L-Serine + tRNA(Ser) <=> AMP + Diphosphate + L-Seryl-tRNA(Ser) (R03662, EC 6.1.1.11). Catalysed by seryl-tRNA synthetase: DLE54_07060.
- L-Threonine => L-Threonyl-tRNA(Thr). ATP + L-Threonine + tRNA(Thr) <=> AMP + Diphosphate + L-Threonyl-tRNA(Thr) (R03663, EC 6.1.1.3). Catalysed by threonyl-tRNA synthetase: DLE54_10245.
- L-Tryptophan => L-Tryptophanyl-tRNA(Trp). ATP + L-Tryptophan + tRNA(Trp) <=> AMP + Diphosphate + L-Tryptophanyl-tRNA(Trp) (R03664, EC 6.1.1.2). Catalysed by tryptophanyl-tRNA synthetase: trpS (DLE54_09210).
- L-Valine => L-Valyl-tRNA(Val). ATP + L-Valine + tRNA(Val) <=> AMP + Diphosphate + L-Valyl-tRNA(Val) (R03665, EC 6.1.1.9). Catalysed by valyl-tRNA synthetase: DLE54_10450.
- L-Aspartate => L-Aspartyl-tRNA(Asp). tRNA(Asp) + L-Aspartate + ATP <=> L-Aspartyl-tRNA(Asp) + Diphosphate + AMP (R05577, EC 6.1.1.12). Catalysed by aspartyl-tRNA synthetase: DLE54_05020.
- L-Glutamate => L-Glutamyl-tRNA(Glu). tRNA(Glu) + L-Glutamate + ATP <=> L-Glutamyl-tRNA(Glu) + Diphosphate + AMP (R05578, EC 6.1.1.17). Catalysed by glutamyl-tRNA synthetase: DLE54_00715.
- L-Serine => L-Seryl-tRNA(Sec). ATP + L-Serine + tRNA(Sec) <=> AMP + Diphosphate + L-Seryl-tRNA(Sec) (R08218, EC 6.1.1.11). Catalysed by seryl-tRNA synthetase: DLE54_07060.

[Other genes on the map]
- DLE54_00700: tRNA-Ala [K14218]
- DLE54_03360: tRNA-Ala [K14218]
- DLE54_10225: tRNA-Ala [K14218]
- DLE54_10895: tRNA-Ala [K14218]
- DLE54_01715: tRNA-Arg [K14219]
- DLE54_03145: tRNA-Arg [K14219]
- DLE54_05940: tRNA-Arg [K14219]
- DLE54_09645: tRNA-Arg [K14219]
- DLE54_07155: tRNA-Asn [K14220]
- DLE54_07160: tRNA-Asn [K14220]
- DLE54_03815: tRNA-Asp [K14221]
- DLE54_05085: tRNA-Asp [K14221]
- DLE54_06770: tRNA-Asp [K14221]
- DLE54_06850: tRNA-Asp [K14221]
- DLE54_08515: tRNA-Cys [K14222]
- DLE54_10045: tRNA-Gln [K14223]
- DLE54_10050: tRNA-Gln [K14223]
- DLE54_00695: tRNA-Glu [K14224]
- DLE54_07715: tRNA-Glu [K14224]
- DLE54_07720: tRNA-Glu [K14224]
- DLE54_01100: tRNA-Gly [K14225]
- DLE54_01105: tRNA-Gly [K14225]
- DLE54_09735: tRNA-Gly [K14225]
- DLE54_09640: tRNA-His [K14226]
- DLE54_03355: tRNA-Ile [K14227]
- DLE54_10230: tRNA-Ile [K14227]
- DLE54_10900: tRNA-Ile [K14227]
- DLE54_00825: tRNA-Leu [K14228]
- DLE54_08445: tRNA-Leu [K14228]
- DLE54_08450: tRNA-Leu [K14228]
- DLE54_08520: tRNA-Leu [K14228]
- DLE54_09035: tRNA-Leu [K14228]
- DLE54_08610: tRNA-Lys [K14229]
- DLE54_08615: tRNA-Lys [K14229]
- DLE54_00830: tRNA-Met [K14230]
- DLE54_01895: tRNA-Met [K14230]
- DLE54_06225: tRNA-Met [K14230]
- DLE54_00330: tRNA-Phe [K14231]
- DLE54_02130: tRNA-Pro [K14232]
- DLE54_09650: tRNA-Pro [K14232]
- DLE54_01710: tRNA-Ser [K14233]
- DLE54_07170: tRNA-Ser [K14233]
- DLE54_07175: tRNA-Ser [K14233]
- DLE54_11130: tRNA-Ser [K14233]
- DLE54_09730: tRNA-Thr [K14234]
- DLE54_09745: tRNA-Thr [K14234]
- DLE54_09720: tRNA-Trp [K14235]
- DLE54_09740: tRNA-Tyr [K14236]
- DLE54_03605: tRNA-Val [K14237]
- DLE54_03810: tRNA-Val [K14237]
- DLE54_05090: tRNA-Val [K14237]
- DLE54_06765: tRNA-Val [K14237]
- DLE54_06845: tRNA-Val [K14237]

This pathway is Aminoacyl-tRNA biosynthesis - Psychrobacter sp. YP14.
KEGG pathway psyy00970
Class: Genetic Information Processing > Translation
